Path2Models BMID000000140539: Ascorbate and aldarate metabolism
Organism: Weissella koreensis (strain KACC 15510)
1 reaction and 2 genes.
The model assigns no subsystems; reactions are grouped by the KEGG pathway of their KEGG reaction, so a group may be only a fragment of its pathway. Arrows are two-way because the pipeline did not curate directions.

1. L-ribulose-5-phosphate 4-epimerase (MNXR4588_i), EC 5.1.3.4
   D-xylulose 5-phosphate(2-) <-> L-ribulose 5-phosphate(2-)  (intracellular)
   Genes: WKK_RS01665 [WKK_01705] or MetaCyc_GH3T_346_MONOMER